One subsystem of AGORA2 Escherichia coli KTE50, a genome-scale metabolic model of Escherichia coli KTE50, version 2.01: 185 reactions and 4 genes.

- 1-hydroxy S-ibuprofen-glucuronide + H2O → 1-hydroxy S-ibuprofen + D-glucuronate + H+ in the cytosol. 1-hydroxy S-ibuprofen beta-glucuronidase, encoded by 1182657.3.3465_56.peg.
- 1-OH-midazolam-glucuronide + H2O → 1-OH-midazolam + D-glucuronate in the cytosol. 1-OH-midazolam-glucuronide beta-glucuronidase, encoded by 1182657.3.3465_56.peg.
- 2-hydroxy-atorvastatin-acyl-glucuronide + H2O → 2-hydroxy-atorvastatin-acid / ortho-hydroxy-atorvastatin acid + D-glucuronate + H+ in the cytosol. 2-hydroxy-atorvastatin-acyl-glucuronide beta-glucuronidase, encoded by 1182657.3.3465_56.peg.
- 2-hydroxy-atorvastatin-lactone-glucuronide + H2O → 2-hydroxy-atorvastatin-lactone / ortho-hydroxy-atorvastatin lactone + D-glucuronate in the cytosol. 2-hydroxy-atorvastatin-lactone-glucuronide beta-glucuronidase, encoded by 1182657.3.3465_56.peg.
- 2-hydroxy S-ibuprofen-glucuronide + H2O → 2-hydroxy-S-ibuprofen + D-glucuronate + H+ in the cytosol. 2-hydroxy-S-ibuprofen beta-glucuronidase, encoded by 1182657.3.3465_56.peg.
- 2-Hydroxy Carbamazepine Glucuronide + H2O → 2-Hydroxycarbamazepine + D-glucuronate in the cytosol. 2-Hydroxy Carbamazepine Glucuronide beta-glucuronidase, encoded by 1182657.3.3465_56.peg.
- 2-Hydroxymetronidazole Glucuronide + H2O → 2-Hydroxymetronidazole + D-glucuronate in the cytosol. 2-Hydroxymetronidazole Glucuronide beta-glucuronidase, encoded by 1182657.3.3465_56.peg.
- 3-hydroxy S-ibuprofen-glucuronide + H2O → 3-hydroxy S-ibuprofen + D-glucuronate + H+ in the cytosol. 3-hydroxy S-ibuprofen beta-glucuronidase, encoded by 1182657.3.3465_56.peg.
- 3-Hydroxy Carbamazepine Glucuronide + H2O → 3-Hydroxycarbamazepine + D-glucuronate in the cytosol. 3-Hydroxy Carbamazepine Glucuronide beta-glucuronidase, encoded by 1182657.3.3465_56.peg.
- 3-Hydroxydesloratadine Glucuronide + H2O → 3-Hydroxydesloratadine + D-glucuronate in the cytosol. 3-Hydroxydesloratadine Glucuronide beta-glucuronidase, encoded by 1182657.3.3465_56.peg.
- 3-Hydroxy N-Desethylamiodarone Glucuronide (3-Hydroxy_MDEA_Glc) (M15) + H2O → 3-Hydroxy N-Desethylamiodarone (3-Hydroxy_MDEA) (M8) + D-glucuronate in the cytosol. 3-Hydroxy N-Desethylamiodarone Glucuronide (3-Hydroxy_MDEA_Glc) (M15) beta-glucuronidase, encoded by 1182657.3.3465_56.peg.
- 3-Hydroxymorphinan O-Glucuronide + H2O → 3-Hydroxymorphinan + D-glucuronate in the cytosol. 3-Hydroxymorphinan O-Glucuronide beta-glucuronidase, encoded by 1182657.3.3465_56.peg.
- 4-Dehydroxytempol 1-O-Glucuronide + H2O → 4-Dehydroxytempol + D-glucuronate + H+ in the cytosol. 4-Dehydroxytempol 1-O-Glucuronide beta-glucuronidase, encoded by 1182657.3.3465_56.peg.
- 4-OH-midazolam-glucuronide + H2O → 4-OH-midazolam + D-glucuronate in the cytosol. 4-OH-midazolam-glucuronide beta-glucuronidase, encoded by 1182657.3.3465_56.peg.
- 4-Hydroxydiclofenac Glucuronide + H2O → 4-Hydroxydiclofenac + D-glucuronate + H+ in the cytosol. 4-Hydroxydiclofenac Glucuronide beta-glucuronidase, encoded by 1182657.3.3465_56.peg.
- 4-Hydroxybenzyl Ketoprofen Glucuronide + H2O → 4-Hydroxybenzyl Ketoprofen + D-glucuronate + H+ in the cytosol. 4-Hydroxybenzyl Ketoprofen Glucuronide beta-glucuronidase, encoded by 1182657.3.3465_56.peg.
- 4-Hydroxy Levamisole Glucuronide + H2O → 4-Hydroxy Levamisole (M1) + D-glucuronate in the cytosol. 4-Hydroxy Levamisole Glucuronide beta-glucuronidase, encoded by 1182657.3.3465_56.peg.
- 4-Hydroxymethamphetamine Glucuronide + H2O → 4-Hydroxymethamphetamine + D-glucuronate + H+ in the cytosol. 4-Hydroxymethamphetamine Glucuronide beta-glucuronidase, encoded by 1182657.3.3465_56.peg.
- 4-Hydroxypropranolol Glucuronide + H2O → 4-Hydroxypropanolol + D-glucuronate in the cytosol. 4-Hydroxypropranolol Glucuronide beta-glucuronidase, encoded by 1182657.3.3465_56.peg.
- 4-Hydroxy Triazolam Glucuronide + H2O → 4-Hydroxytriazolam + D-glucuronate in the cytosol. 4-Hydroxy Triazolam Glucuronide beta-glucuronidase, encoded by 1182657.3.3465_56.peg.
- 4-Hydroxyvoriconazole Glucuronide + H2O → 4-Hydroxyvoriconazole + D-glucuronate + H+ in the cytosol. 4-Hydroxyvoriconazole Glucuronide beta-glucuronidase, encoded by 1182657.3.3465_56.peg.
- 5,6-Dihydro-5-fluorouracil + NADP+ ⇌ 5-Fluorouracil + H+ + NADPH in the cytosol. Dihydrouracil Dehydrogenase (NADP) (5,6-dihydro-fluorouracil), encoded by 1182657.3.4017_36.peg.
- 5-hydroxy-fluvastatin-glucuronide + H2O → 5-hydroxy-fluvastatin + D-glucuronate in the cytosol. 5-hydroxy-fluvastatin-glucuronide beta-glucuronidase, encoded by 1182657.3.3465_56.peg.
- 5-Hydroxy-Sulfapyridine-O-Glucuronide + H2O → 5-Hydroxy-Sulfapyridine + D-glucuronate + H+ in the cytosol. 5-Hydroxy-Sulfapyridine-O-Glucuronide beta-glucuronidase, encoded by 1182657.3.3465_56.peg.
- 6-beta-OH-gliclazide-glucuronide + H2O → 6-beta-OH-gliclazide + D-glucuronate in the cytosol. 6-beta-OH-gliclazide-glucuronide beta-glucuronidase, encoded by 1182657.3.3465_56.peg.
- 6-hydroxy-fluvastatin-glucuronide + H2O → 6-hydroxy-fluvastatin + D-glucuronate in the cytosol. 6-hydroxy-fluvastatin-glucuronide beta-glucuronidase, encoded by 1182657.3.3465_56.peg.
- 7-beta-OH-gliclazide-glucuronide + H2O → 7-beta-OH-gliclazide + D-glucuronate in the cytosol. 7-beta-OH-gliclazide beta-glucuronidase, encoded by 1182657.3.3465_56.peg.
- 7-hydroxy-Efavirenz Glucuronide + H2O → 7-hydroxy-Efavirenz + D-glucuronate + H+ in the cytosol. 7-hydroxy-Efavirenz Glucuronide beta-glucuronidase, encoded by 1182657.3.3465_56.peg.
- 8,14-Dihydroxyefavirenz Glucuronide + H2O → 8,14-Dihydroxyefavirenz + D-glucuronate + H+ in the cytosol. 8 14-Dihydroxyefavirenz Glucuronide beta-glucuronidase, encoded by 1182657.3.3465_56.peg.
- 8-hydroxy-Efavirenz Glucuronide + H2O → 8-hydroxy-Efavirenz + D-glucuronate + H+ in the cytosol. 8-hydroxy-Efavirenz Glucuronide beta-glucuronidase, encoded by 1182657.3.3465_56.peg.
- 5-Aminosalicylic Acid (Mesalamine) + Acetyl-CoA → N-Acetyl-5-Aminosalicylic Acid + CoA in the cytosol. 5-aminosalicylic acid acetylation, encoded by 1182657.3.3274_48.peg.
- Acetaminophen glucuronide + H2O → acetaminophen/ paracetamol + D-glucuronate in the cytosol. Acetaminophen glucuronide beta-glucuronidase, encoded by 1182657.3.3465_56.peg.
- Acetaminophen Glucuronide + H2O → acetaminophen/ paracetamol + D-glucuronate in the cytosol. Acetaminophen Glucuronide beta-glucuronidase, encoded by 1182657.3.3465_56.peg.
- Acetyl 4-Aminobenzoylglycine Glucuronide + H2O → Acetyl 4-Aminobenzoylglycine + D-glucuronate in the cytosol. Acetyl 4-Aminobenzoylglycine Glucuronide beta-glucuronidase, encoded by 1182657.3.3465_56.peg.
- O2 [periplasm] + R788 (Fostamatinib) [periplasm] → CO2 [periplasm] + H+ [cytosol] + phosphate [cytosol] + R406 [periplasm]. Glycerone Phosphate Phosphohydrolase (Fostamatinib), periplasmatic, no gene assigned.
- 4-Hydroxyalprazolam Glucuronide + H2O → 4-Hydroxyalprazolam + D-glucuronate in the cytosol. 4-Hydroxyalprazolam Glucuronide beta-glucuronidase, encoded by 1182657.3.3465_56.peg.
- Alpha-Hydroxyalprazolam Glucuronide + H2O → Alpha-Hydroxyalprazolam + D-glucuronate in the cytosol. Alpha-Hydroxyalprazolam Glucuronide beta-glucuronidase, encoded by 1182657.3.3465_56.peg.
- Desmethylalfentanil Glucuronide (AM14 Glucuronide) + H2O → Desmethylalfentanil (AM14) + D-glucuronate + H+ in the cytosol. Desmethylalfentanil Glucuronide (AM14 Glucuronide) beta-glucuronidase, encoded by 1182657.3.3465_56.peg.
- AM1c-glucuronide (cyclosporine) + H2O → AM1c (cyclosporine) + D-glucuronate in the cytosol. AM1c-glucuronide (cyclosporine) beta-glucuronidase, encoded by 1182657.3.3465_56.peg.
- N-(4-Hydroxyphenyl)Propanamide Glucuronide (AM5 Glucuronide) + H2O → N-(4-Hydroxyphenyl)Propanamide (AM5) + D-glucuronate + H+ in the cytosol. N-(4-Hydroxyphenyl)Propanamide Glucuronide (AM5 Glucuronide) beta-glucuronidase, encoded by 1182657.3.3465_56.peg.
- Desmethylnoralfentanil Glucuronide (AM6 Glucuronide) + H2O → Desmethylnoralfentanil (AM6) + D-glucuronate + H+ in the cytosol. Desmethylnoralfentanil Glucuronide (AM6 Glucuronide) beta-glucuronidase, encoded by 1182657.3.3465_56.peg.
- Carboxylamiodarone Glucuronide (M19) + H2O → Carboxylamiodarone (M12) + D-glucuronate + H+ in the cytosol. Carboxylamiodarone Glucuronide (M19) beta-glucuronidase, encoded by 1182657.3.3465_56.peg.
- Amiodarone Glucuronide (M16) + H2O → Amiodarone + D-glucuronate + H+ in the cytosol. Amiodarone Glucuronide (M16) beta-glucuronidase, encoded by 1182657.3.3465_56.peg.
- Amantadine M6 Glucuronide + H2O → Oxidation Product Of M3 M6 + D-glucuronate in the cytosol. Amantadine M6 Glucuronide beta-glucuronidase, encoded by 1182657.3.3465_56.peg.
- 4-Aminobenzoylglycine Glucuronide + H2O → 4-Aminobenzoylglycine + D-glucuronate in the cytosol. 4-Aminobenzoylglycine Glucuronide beta-glucuronidase, encoded by 1182657.3.3465_56.peg.
- atorvastatin-acyl-glucuronide / G2 → atorvastatin-lactone + D-glucuronate in the cytosol. atorvastatin-acyl-glucuronide / G2 beta-glucuronidase, encoded by 1182657.3.3465_56.peg.
- atorvastatin-ether-glucuronide -G1 + 2 H2O → atorvastatin-acid + 2 D-glucuronate in the cytosol. atorvastatin-ether-glucuronide -G1 beta-glucuronidase, encoded by 1182657.3.3465_56.peg.
- atorvastatin-lactone-ether-glucuronide / G3 + H2O → atorvastatin-lactone + D-glucuronate in the cytosol. atorvastatin-lactone-ether-glucuronide / G3 beta-glucuronidase, encoded by 1182657.3.3465_56.peg.
- Bis-(P-Hydroxy-Phenyl)-Pyridyl-2-Methane Glucuronide + H2O → (Bis-(P-Hydroxyphenyl)-Pyridyl-2-Methane + D-glucuronate + H+ in the cytosol. Bis-(P-Hydroxy-Phenyl)-Pyridyl-2-Methane Glucuronide beta-glucuronidase, encoded by 1182657.3.3465_56.peg.
- BILR M10 + H2O → BILR 355 + D-glucuronate + H+ in the cytosol. BILR M10 beta-glucuronidase, encoded by 1182657.3.3465_56.peg.
- BILR M12 + H2O → BILR M7 + D-glucuronate + H+ in the cytosol. BILR M12 beta-glucuronidase, encoded by 1182657.3.3465_56.peg.
- BILR M15 + H2O → BILR M14 + D-glucuronate + H+ in the cytosol. BILR M15 beta-glucuronidase, encoded by 1182657.3.3465_56.peg.
- BILR M16 + H2O → BILR 355 + D-glucuronate + H+ in the cytosol. BILR M16 beta-glucuronidase, encoded by 1182657.3.3465_56.peg.
- Bosentan Glucuronide + H2O → Bosentan + D-glucuronate + H+ in the cytosol. Bosentan Glucuronide beta-glucuronidase, encoded by 1182657.3.3465_56.peg.
- Benzoic Acid Glucuronide + H2O → benzoate + D-glucuronate + H+ in the cytosol. Benzoic Acid Glucuronide beta-glucuronidase, encoded by 1182657.3.3465_56.peg.
- Chloramphenicol [periplasm] + H+ [cytosol] + NADPH [cytosol] ⇌ H2O [cytosol] + NADP+ [cytosol] + Nitrosochloramphenicol [periplasm]. Chloramphenicol Microbiota nitroreduction, periplasmatic, no gene assigned.
- S-carboxy ibuprofen glucuronide + H2O → S-carboxy ibuprofen + D-glucuronate + H+ in the cytosol. S-carboxy ibuprofen beta-glucuronidase, encoded by 1182657.3.3465_56.peg.
- Carbamazepine Glucuronide + H2O → Carbamazepine + D-glucuronate in the cytosol. Carbamazepine Glucuronide beta-glucuronidase, encoded by 1182657.3.3465_56.peg.
- 4 H+ [cytosol] + 0.5 O2 [cytosol] + Ubiquinol-8 [cytosol] → H2O [cytosol] + 4 H+ [periplasm] + Ubiquinone-8 [cytosol]. Cytochrome Cbb3 oxidase (Ubiquinol), periplasmatic, no gene assigned.
- CD6168 Glucuronide + H2O → CD6168 + D-glucuronate + 2 H+ in the cytosol. CD6168 Glucuronide beta-glucuronidase, encoded by 1182657.3.3465_56.peg.
- Chloramphenicol 3-Glucuronide + H2O → Chloramphenicol + D-glucuronate in the cytosol. Chloramphenicol 3-Glucuronide beta-glucuronidase, encoded by 1182657.3.3465_56.peg.
- Carboxycelecoxib Glucuronide + H2O → Carboxycelecoxib + D-glucuronate + H+ in the cytosol. Carboxycelecoxib Glucuronide beta-glucuronidase, encoded by 1182657.3.3465_56.peg.
- Celecoxib Glucuronide + H2O → Celecoxib + D-glucuronate in the cytosol. Celecoxib Glucuronide beta-glucuronidase, encoded by 1182657.3.3465_56.peg.
- Clopidogrel Acyl-Beta-D-Glucuronide + H2O → Clopidogrel Carboxylic Acid + D-glucuronate in the cytosol. Clopidogrel Acyl-Beta-D-Glucuronide beta-glucuronidase, encoded by 1182657.3.3465_56.peg.
- cerivastatin-M1-glucuronide + H2O → cerivastatin-M1 + D-glucuronate in the cytosol. cerivastatin-M1-glucuronide beta-glucuronidase, encoded by 1182657.3.3465_56.peg.
- cerivastatin-M23-glucuronide + H2O → cerivastatin-M23 + D-glucuronate in the cytosol. cerivastatin-M23-glucuronide beta-glucuronidase, encoded by 1182657.3.3465_56.peg.
- Clonazepam [periplasm] + 3 H+ [cytosol] + 3 NADPH [cytosol] ⇌ 7-Aminoclonazepam [periplasm] + 2 H2O [cytosol] + 3 NADP+ [cytosol]. Clonazepam Microbiota nitroreduction, periplasmatic, no gene assigned.
- Deaminated Amiodarone Glucuronide (M14) + H2O → Deaminated Amiodarone (M5) + D-glucuronate in the cytosol. Deaminated Amiodarone Glucuronide (M14) beta-glucuronidase, encoded by 1182657.3.3465_56.peg.
- Diclofenac Acyl Glucuronide + H2O → Diclofenac + D-glucuronate + H+ in the cytosol. Diclofenac Acyl Glucuronide beta-glucuronidase, encoded by 1182657.3.3465_56.peg.
- Di-N-Desethylamiodarone Glucuronide Conjugate (DDEA_Glc) + H2O → Di-N-Desethylamiodarone (DDEA) + D-glucuronate in the cytosol. Di-N-Desethylamiodarone Glucuronide Conjugate (DDEA_Glc) beta-glucuronidase, encoded by 1182657.3.3465_56.peg.
- Desmethylastemozole Glucuronide + H2O → Desmethylastemizole + D-glucuronate in the cytosol. Desmethylastemozole Glucuronide beta-glucuronidase, encoded by 1182657.3.3465_56.peg.
- Digoxin 16-Glucuronide + H2O → Digoxin + D-glucuronate + H+ in the cytosol. Digoxin 16-Glucuronide beta-glucuronidase, encoded by 1182657.3.3465_56.peg.
- Deleobuvir Glucuronide + H2O → Deleobuvir + D-glucuronate + 2 H+ in the cytosol. Deleobuvir Glucuronide beta-glucuronidase, encoded by 1182657.3.3465_56.peg.
- Donepezil Metabolite M11 + H2O → 6-O-Desmethyldonepezil + D-glucuronate in the cytosol. Donepezil Metabolite M11 beta-glucuronidase, encoded by 1182657.3.3465_56.peg.
- Donepezil Metabolite M12 + H2O → 5-O-Desmethyl Donepezil + D-glucuronate in the cytosol. Donepezil Metabolite M12 beta-glucuronidase, encoded by 1182657.3.3465_56.peg.
- Donepezil Metabolite M13 + H2O → Donepezil Metabolite M9 + D-glucuronate in the cytosol. Donepezil Metabolite M13 beta-glucuronidase, encoded by 1182657.3.3465_56.peg.
- Donepezil Metabolite M14 + H2O → Donepezil Metabolite M9 + D-glucuronate in the cytosol. Donepezil Metabolite M14 beta-glucuronidase, encoded by 1182657.3.3465_56.peg.
- Etravarine Dihydroxylated Glucuronide + H2O → Etravarine Dihydroxylated (M4, M5, M6) + D-glucuronate + H+ in the cytosol. Etravarine Dihydroxylated Glucuronide beta-glucuronidase, encoded by 1182657.3.3465_56.peg.
- Dihydroxyvoriconazole Glucuronide + H2O → Dihydroxyvoriconazole + D-glucuronate + H+ in the cytosol. Dihydroxyvoriconazole Glucuronide beta-glucuronidase, encoded by 1182657.3.3465_56.peg.
- Dextrorphan O-Glucuronide + H2O → Dextrorphan + D-glucuronate + H+ in the cytosol. Dextrorphan O-Glucuronide beta-glucuronidase, encoded by 1182657.3.3465_56.peg.
- Efavirenz Glucuronide + H2O → Efavirenz + D-glucuronate + H+ in the cytosol. Efavirenz Glucuronide beta-glucuronidase, encoded by 1182657.3.3465_56.peg.
- Eltrombopag Glucuronide (M2) + H2O → Eltrombopag + D-glucuronate + H+ in the cytosol. Eltrombopag Glucuronide (M2) beta-glucuronidase, encoded by 1182657.3.3465_56.peg.
- Eltrombopag M4 (Glucuronide Conjugate) + H2O → D-glucuronate + H+ + Sb_Y (Intermediate Of M4) in the cytosol. Eltrombopag M4 (Glucuronide Conjugate) beta-glucuronidase, encoded by 1182657.3.3465_56.peg.
- 17beta-estradiol 3-glucosiduronic acid + H2O → Estradiol c + D-glucuronate + H+ in the cytosol. Estradiol-17-glucuronide beta-glucuronidase, encoded by 1182657.3.3465_56.peg.
- 16-Glucuronide-estriol + H2O → Estriol c + D-glucuronate + H+ in the cytosol. Estriol-16-glucuronide beta-glucuronidase, encoded by 1182657.3.3465_56.peg.
- estrone 3-glucosiduronic acid + H2O → Estrone cytosol + D-glucuronate + H+ in the cytosol. Estrone-3-glucuronide beta-glucuronidase, encoded by 1182657.3.3465_56.peg.
- Ezetimibe Glucuronide + H2O → Ezetimibe + D-glucuronate in the cytosol. Ezetimibe Glucuronide beta-glucuronidase, encoded by 1182657.3.3465_56.peg.
- 5-Fluorocytosine + H2O + H+ → 5-Fluorouracil + Ammonium in the cytosol. Cytosine Deaminase (5-Fluorocytosine), encoded by 1182657.3.2000.peg.
- 5-Fluorocytosine + H2O + H+ → 5-Fluorouracil + Ammonium in the periplasm. Cytosine Deaminase (5-Fluorocytosine), periplasmatic, no gene assigned.
- fluvstatin-glucuronide + H2O → fluvastatin + D-glucuronate in the cytosol. fluvstatin-glucuronide beta-glucuronidase, encoded by 1182657.3.3465_56.peg.
- des-isopropyl-dihydro-fluvastatin-tetranor-glucuronide + H2O → des-isopropyl-dihydro-fluvastatin-tetranor + D-glucuronate in the cytosol. des-isopropyl-dihydro-fluvastatin-tetranor-glucuronide beta-glucuronidase, encoded by 1182657.3.3465_56.peg.
- Galantamine Glucuronide + H2O → D-glucuronate + Galantamine in the cytosol. Galantamine Glucuronide beta-glucuronidase, encoded by 1182657.3.3465_56.peg.
- Gemfibrozil 1-O-Beta-Glucuronide + H2O → D-glucuronate + Gemfibrozil + H+ in the cytosol. Gemfibrozil 1-O-Beta-Glucuronide beta-glucuronidase, encoded by 1182657.3.3465_56.peg.
- M3 Glucuronide + H2O → D-glucuronate + Gemfibrozil M3 (Benzoic Acid Metabolite) + H+ in the cytosol. M3 Glucuronide beta-glucuronidase, encoded by 1182657.3.3465_56.peg.
- M2 Glucuronide + H2O → D-glucuronate + Gemfibrozil M2 (Benzyl Alcohol Metabolite) + H+ in the cytosol. M2 Glucuronide beta-glucuronidase, encoded by 1182657.3.3465_56.peg.
- M1 Glucuronide + H2O → D-glucuronate + Gemfibrozil M1 (4-Ring Hydroxylated Metabolite) + H+ in the cytosol. M1 Glucuronide beta-glucuronidase, encoded by 1182657.3.3465_56.peg.
- glucuronide-thiomethyl-acetaminophen conjugate + H2O → D-glucuronate + thiomethyl-conjugate-acetaminophen in the cytosol. glucuronide-thiomethyl-acetaminophen conjugate beta-glucuronidase, encoded by 1182657.3.3465_56.peg.
- ATP [cytosol] + H2O [cytosol] + potassium [periplasm] → ADP [cytosol] + H+ [periplasm] + potassium [cytosol] + phosphate [cytosol]. H+/K+ Gastric/Non-Gastric P-ATPase And ABC ATPase, periplasmatic (EC 3.6.3.10, 3.6.3.12), no gene assigned.
- H2O + Hesperetin 3,7-Diglucuronide → D-glucuronate + Hesperetin 7-O-Glucuronide (Aglycone Of Hesperidin) in the cytosol. Hesperetin 3 7-Diglucuronide beta-glucuronidase, encoded by 1182657.3.3465_56.peg.
- H2O + Hesperetin 7-O-Glucuronide (Aglycone Of Hesperidin) → D-glucuronate + Hesperetin in the cytosol. Hesperetin 7-O-Glucuronide (Aglycone Of Hesperidin) beta-glucuronidase, encoded by 1182657.3.3465_56.peg.
- H2O + Hesperetin 3,7-Diglucuronide → D-glucuronate + Hesperetin 3-O-Glucuronide (Aglycone Of Hesperidin) in the cytosol. Hesperetin 3 7-Diglucuronide beta-glucuronidase, encoded by 1182657.3.3465_56.peg.
- H2O + Hesperetin 3-O-Glucuronide (Aglycone Of Hesperidin) → D-glucuronate + Hesperetin in the cytosol. Hesperetin 3-O-Glucuronide (Aglycone Of Hesperidin) beta-glucuronidase, encoded by 1182657.3.3465_56.peg.
- H2O + Hesperetin 3-O-Glucuronide 7-Sulfate → D-glucuronate + H+ + Hesperetin 7-O-Sulfate in the cytosol. Hesperetin 3-O-Glucuronide 7-Sulfate beta-glucuronidase, encoded by 1182657.3.3465_56.peg.
- H2O + Hesperetin 7-O-Glucuronide 3-Sulfate → D-glucuronate + H+ + Hesperetin 3-O-Sulfate in the cytosol. Hesperetin 7-O-Glucuronide 3-Sulfate beta-glucuronidase, encoded by 1182657.3.3465_56.peg.
- H2O + ibuprofen acyl glucuronide → D-glucuronate + H+ + ibuprofen-S in the cytosol. ibuprofen acyl glucuronide beta-glucuronidase, encoded by 1182657.3.3465_56.peg.
- H2O + Indomethacin Glucuronide → D-glucuronate + H+ + Indomethacin in the cytosol. Indomethacin Glucuronide beta-glucuronidase, encoded by 1182657.3.3465_56.peg.
- H2O + Indanyl Glucuronide M1 → D-glucuronate + H+ + Indinavir in the cytosol. Indanyl Glucuronide M1 beta-glucuronidase, encoded by 1182657.3.3465_56.peg.
- Acetyl-CoA + Isoniazid ⇌ N-Acetylisoniazid + CoA in the cytosol. 5-aminosalicylic acid acetylation, encoded by 1182657.3.3274_48.peg.
- H2O + Isosorbide 5-Mononitrate 2-Beta-D-Glucuronide → D-glucuronate + Isosorbide 5-Mononitrate in the cytosol. Isosorbide 5-Mononitrate 2-Beta-D-Glucuronide beta-glucuronidase, encoded by 1182657.3.3465_56.peg.
- H2O + Ketoprofen Glucuronide → D-glucuronate + H+ + Ketoprofen (2-(3-Benzoylphenyl)Propionic Acid) in the cytosol. Ketoprofen Glucuronide beta-glucuronidase, encoded by 1182657.3.3465_56.peg.
- H2O + Losartan-N1-glucuronide → D-glucuronate + H+ + Losartan in the cytosol. Losartan-N1-glucuronide beta-glucuronidase, encoded by 1182657.3.3465_56.peg.
- H2O + Losartan-M4 (glucuronide derivative) → D-glucuronate + H+ + Losartan-E3174/ losartan-M6 in the cytosol. Losartan-M4 (glucuronide derivative) beta-glucuronidase, encoded by 1182657.3.3465_56.peg.
- H2O + Losartan-N2-glucuronide / Losartan-M7 → D-glucuronate + H+ + Losartan in the cytosol. Losartan-N2-glucuronide / Losartan-M7 beta-glucuronidase, encoded by 1182657.3.3465_56.peg.
- H2O + Midazolam-Glucuronide → D-glucuronate + H+ + Midazolam in the cytosol. Midazolam-glucuronide beta-glucuronidase, encoded by 1182657.3.3465_56.peg.
- H2O + Midazolam Glucuronide → D-glucuronate + Midazolam in the cytosol. Midazolam Glucuronide beta-glucuronidase, encoded by 1182657.3.3465_56.peg.
- H2O + Misonidazole Glucuronide → D-glucuronate + Misonidazole in the cytosol. Misonidazole Glucuronide beta-glucuronidase, encoded by 1182657.3.3465_56.peg.
- H2O + Morphine 3-Glucuronide → D-glucuronate + H+ + Morphine in the cytosol. Morphine 3-Glucuronide beta-glucuronidase, encoded by 1182657.3.3465_56.peg.
- H2O + Morphine 6-Glucuronide → D-glucuronate + H+ + Morphine in the cytosol. Morphine 6-Glucuronide beta-glucuronidase, encoded by 1182657.3.3465_56.peg.
- H2O + Metronidazole Beta-D-Glucuronide → D-glucuronate + Metronidazole in the cytosol. Metronidazole Beta-D-Glucuronide beta-glucuronidase, encoded by 1182657.3.3465_56.peg.
- H2O + Nisoldipine (M5) Glucuronide → D-glucuronate + H+ + Nisoldipine (M5) in the cytosol. Nisoldipine (M5) Glucuronide beta-glucuronidase, encoded by 1182657.3.3465_56.peg.
- H2O + H+ + Norverapamil Glucuronide → D-glucuronate + Norverapamil in the cytosol. Norverapamil Glucuronide beta-glucuronidase, encoded by 1182657.3.3465_56.peg.
- Norverapamil [cytosol] → Norverapamil [periplasm]. beta-glucuronidase reaction product export Norverapamil, periplasmatic, no gene assigned.
- 3 H+ [periplasm] + 3 NADPH [cytosol] + Nitrazepam, Benzalin, Neozepam [periplasm] ⇌ 7-Amino Nitrozepam [periplasm] + 2 H2O [periplasm] + 3 NADP+ [cytosol]. Nitrazepam Microbiota nitroreduction, periplasmatic, no gene assigned.
- N-Hydroxylated Phenacetin Glucuronide + H2O → N-Hydroxylated Phenacetin + D-glucuronate in the cytosol. N-Hydroxylated Phenacetin Glucuronide beta-glucuronidase, encoded by 1182657.3.3465_56.peg.
- H2O + O-Desmethylepigalantamine Glucuronide → D-glucuronate + O-Desmethylepigalantamine in the cytosol. O-Desmethylepigalantamine Glucuronide beta-glucuronidase, encoded by 1182657.3.3465_56.peg.
- H2O + O-Desmethylgalantamine Glucuronide → D-glucuronate + O-Desmethylgalantamine in the cytosol. O-Desmethylgalantamine Glucuronide beta-glucuronidase, encoded by 1182657.3.3465_56.peg.
- H2O + Etravarine Monohydroxylated Glucuronide (M7) → D-glucuronate + H+ + Etravarine Monohydroxylated (M1, M2, M3) in the cytosol. Etravarine Monohydroxylated Glucuronide (M7) beta-glucuronidase, encoded by 1182657.3.3465_56.peg.
- H2O + Phenobarbital O-Glucuronide → D-glucuronate + P-Hydroxyphenobarbital in the cytosol. Phenobarbital O-Glucuronide beta-glucuronidase, encoded by 1182657.3.3465_56.peg.
- H2O + 3-(3-Hydroxyphenyl)Propionate Glucuronide → D-glucuronate + p-hydroxyphenylpropionic acid in the cytosol. 3-(3-Hydroxyphenyl)Propionate Glucuronide beta-glucuronidase, encoded by 1182657.3.3465_56.peg.
- H2O + Phenacetin Glucuronide → N-Hydroxylated Phenacetin + D-glucuronate in the cytosol. Phenacetin Glucuronide beta-glucuronidase, encoded by 1182657.3.3465_56.peg.
- H2O + Probenecid Acyl Beta-D-Glucuronide → D-glucuronate + H+ + Probenecid in the cytosol. Probenecid Acyl Beta-D-Glucuronide beta-glucuronidase, encoded by 1182657.3.3465_56.peg.
- H2O + Prontosil Glucuronide → D-glucuronate + Prontosil in the cytosol. Prontosil Glucuronide beta-glucuronidase, encoded by 1182657.3.3465_56.peg.
- H2O + Propranolol Glucuronide → D-glucuronate + Propranolol in the cytosol. Propranolol Glucuronide beta-glucuronidase, encoded by 1182657.3.3465_56.peg.
- H2O + Paroxetine Mii Glucuronide → D-glucuronate + H+ + Paroxetine Mii in the cytosol. Paroxetine Mii Glucuronide beta-glucuronidase, encoded by 1182657.3.3465_56.peg.
- H2O + Paroxetine Mi Glucuronide → D-glucuronate + H+ + Paroxetine Mi in the cytosol. Paroxetine Mi Glucuronide beta-glucuronidase, encoded by 1182657.3.3465_56.peg.
- 2 H2O + pitavastatin-glucuronide → 2 D-glucuronate + 2 H+ + pitavastatin in the cytosol. pitavastatin-glucuronide beta-glucuronidase, encoded by 1182657.3.3465_56.peg.
- H2O + pravastatin glucuronide → D-glucuronate + pravastatin in the cytosol. pravastatin glucuronide beta-glucuronidase, encoded by 1182657.3.3465_56.peg.
- H2O + Lactam N-Glucuronide Of R406 → D-glucuronate + H+ + R406 in the cytosol. Lactam N-Glucuronide Of R406 beta-glucuronidase, encoded by 1182657.3.3465_56.peg.
- H2O + Glucuronide R529 → D-glucuronate + H+ + R529 in the cytosol. Glucuronide R529 beta-glucuronidase, encoded by 1182657.3.3465_56.peg.
- H2O + regorafenib-N-ß-glucuronide → D-glucuronate + H+ + Regorafenib in the cytosol. Regorafenib-glucuronide beta-glucuronidase, encoded by 1182657.3.3465_56.peg.
- H2O + Repaglinide Acyl-Beta-D-Glucuronide → D-glucuronate + H+ + Repaglinide in the cytosol. Repaglinide Acyl-Beta-D-Glucuronide beta-glucuronidase, encoded by 1182657.3.3465_56.peg.
- H2O + SKF 104557 Carbamyl Glucuronide → CO2 + D-glucuronate + H+ + SKF 104557 (N-Despropyl Ropinirole) in the cytosol. SKF 104557 Carbamyl Glucuronide beta-glucuronidase, encoded by 1182657.3.3465_56.peg.
- H2O + SKF 96990 Glucuronide → D-glucuronate + SKF 96990 in the cytosol. SKF 96990 Glucuronide beta-glucuronidase, encoded by 1182657.3.3465_56.peg.
- H2O + SKF 89124 Glucuronide → D-glucuronate + Hydroxy Ropinirole in the cytosol. SKF 89124 Glucuronide beta-glucuronidase, encoded by 1182657.3.3465_56.peg.
- 2 H2O + rosuvastatin-glucuronide → 2 D-glucuronate + 2 H+ + rosuvastatin in the cytosol. rosuvastatin-glucuronide beta-glucuronidase, encoded by 1182657.3.3465_56.peg.
- R-6-Hydroxywarfarin Glucuronate + H2O → R-6-Hydroxywarfarin + D-glucuronate + 2 H+ in the cytosol. R-6-Hydroxywarfarin Glucuronate beta-glucuronidase, encoded by 1182657.3.3465_56.peg.
- R-7-Hydroxy Warfarin Glucuronate + H2O → R-7-Hydroxywarfarin + D-glucuronate + 2 H+ in the cytosol. R-7-Hydroxy Warfarin Glucuronate beta-glucuronidase, encoded by 1182657.3.3465_56.peg.
- R-8-Hydroxywarfarin Glucuronate + H2O → R-8-Hydroxywarfarin + D-glucuronate + 2 H+ in the cytosol. R-8-Hydroxywarfarin Glucuronate beta-glucuronidase, encoded by 1182657.3.3465_56.peg.
- H2O + SCH 488128 → Ezetimibe + D-glucuronate in the cytosol. SCH 488128 beta-glucuronidase, encoded by 1182657.3.3465_56.peg.
- H2O + SCH 57871 Glucuronide → D-glucuronate + SCH 57871 in the cytosol. SCH 57871 Glucuronide beta-glucuronidase, encoded by 1182657.3.3465_56.peg.
- 2-Demethylmenaquinol 8 [cytosol] + selenate [periplasm] → 2-Demethylmenaquinone 8 [cytosol] + H2O [periplasm] + selenite [periplasm]. Selenate reductase (2-demethylmenaquinone), periplasmatic, no gene assigned.
- Menaquinol 8 [cytosol] + selenate [periplasm] → H2O [periplasm] + Menaquinone 8 [cytosol] + selenite [periplasm]. Selenate reductase (Menaquinol), periplasmatic, no gene assigned.
- H2O + Nw 1689 Acyl Glucuronide → D-glucuronate + H+ + Nw 1689 (N-Dealkylated Safinamide) in the cytosol. Nw 1689 Acyl Glucuronide beta-glucuronidase, encoded by 1182657.3.3465_56.peg.
- H2O + Sulfathiazole Glucuronide → D-glucuronate + Sulfathiazole in the cytosol. Sulfathiazole Glucuronide beta-glucuronidase, encoded by 1182657.3.3465_56.peg.
- H2O + simvastatin-acyl-glucuronide → D-glucuronate + H+ + simvastatin dihydroxy acid form in the cytosol. simvastatin-acyl-glucuronide beta-glucuronidase, encoded by 1182657.3.3465_56.peg.
- H2O + 2-Sulfamoylacetylphenol Glucuronide → D-glucuronate + H+ + 2-Sulfamoylacetylphenol in the cytosol. 2-Sulfamoylacetylphenol Glucuronide beta-glucuronidase, encoded by 1182657.3.3465_56.peg.
- H2O + SN38 glucuronide → D-glucuronate + H+ + SN-38 in the cytosol. SN38 glucuronide beta-glucuronidase, encoded by 1182657.3.3465_56.peg.
- H2O + Sulfinpyrazone Glucuronide → D-glucuronate + Sulfinpyrazone in the cytosol. Sulfinpyrazone Glucuronide beta-glucuronidase, encoded by 1182657.3.3465_56.peg.
- H2O + Sulfinpyrazone Sulfone Glucuronide → D-glucuronate + Sulfinpyrazone Sulfone in the cytosol. Sulfinpyrazone Sulfone Glucuronide beta-glucuronidase, encoded by 1182657.3.3465_56.peg.
- H2O + Sitagliptin M3 (Ether Glucuronide Conjugate Of A Hydroxylated Derivative) → D-glucuronate + Sitagliptin in the cytosol. Sitagliptin M3 (Ether Glucuronide Conjugate Of A Hydroxylated Derivative) beta-glucuronidase, encoded by 1182657.3.3465_56.peg.
- H2O + H+ + Sitagliptin M4 (N-Carbomyl Glucuronide Conjugate) → CO2 + D-glucuronate + Sitagliptin in the cytosol. Sitagliptin M4 (N-Carbomyl Glucuronide Conjugate) beta-glucuronidase, encoded by 1182657.3.3465_56.peg.
- S-4-Hydroxywarfarin Glucuronate + H2O → S-4-Hydroxywarfarin + D-glucuronate + 2 H+ in the cytosol. S-4-Hydroxywarfarin Glucuronate beta-glucuronidase, encoded by 1182657.3.3465_56.peg.
- S-6-Hydroxywarfarin Glucuronate + H2O → S-6-Hydroxywarfarin + D-glucuronate + 2 H+ in the cytosol. S-6-Hydroxywarfarin Glucuronate beta-glucuronidase, encoded by 1182657.3.3465_56.peg.
- H2O + N-(2-Methyl-3-Chlorophenyl)-Anthranilic Acid → D-glucuronate + H+ + Tolfenamic Acid in the cytosol. N-(2-Methyl-3-Chlorophenyl)-Anthranilic Acid beta-glucuronidase, encoded by 1182657.3.3465_56.peg.
- H2O + Troglitazone Glucuronide → D-glucuronate + Troglitazone in the cytosol. Troglitazone Glucuronide beta-glucuronidase, encoded by 1182657.3.3465_56.peg.
- 2 H+ [periplasm] + NADH [cytosol] + NADP+ [cytosol] → 2 H+ [cytosol] + NAD+ [cytosol] + NADPH [cytosol]. NAD(P) transhydrogenase, periplasmatic (EC 1.6.1.1), no gene assigned.
- H2O + N-(2-Hydroxymethyl-3-Chlorophenyl)-Anthranilic Acid → D-glucuronate + H+ + Tolfenamic Acid 2 in the cytosol. N-(2-Hydroxymethyl-3-Chlorophenyl)-Anthranilic Acid beta-glucuronidase, encoded by 1182657.3.3465_56.peg.
- H2O + N-(2-Hydroxymethyl-3-Chloro-4-Hydroxyphenyl)-Anthranilic Acid → D-glucuronate + H+ + Tolfenamic Acid 2A in the cytosol. N-(2-Hydroxymethyl-3-Chloro-4-Hydroxyphenyl)-Anthranilic Acid beta-glucuronidase, encoded by 1182657.3.3465_56.peg.
- H2O + N-(2-Formyl-3-Chlorophenyl) Anthranilic Acid → D-glucuronate + H+ + Tolfenamic Acid 3 in the cytosol. N-(2-Formyl-3-Chlorophenyl) Anthranilic Acid beta-glucuronidase, encoded by 1182657.3.3465_56.peg.
- H2O + Tolfenamic Acid M4A → D-glucuronate + H+ + Tolfenamic Acid 1A in the cytosol. Tolfenamic Acid M4A beta-glucuronidase, encoded by 1182657.3.3465_56.peg.
- H2O + N-(2-Methyl-3- Chloro-4-Hydroxyphenyl)-Anthranilic Acid → D-glucuronate + H+ + Tolfenamic Acid 1A in the cytosol. N-(2-Methyl-3- Chloro-4-Hydroxyphenyl)-Anthranilic Acid beta-glucuronidase, encoded by 1182657.3.3465_56.peg.
- H2O + Tolfenamic Acid M5A → D-glucuronate + Tolfenamic Acid 1B in the cytosol. Tolfenamic Acid M5A beta-glucuronidase, encoded by 1182657.3.3465_56.peg.
- H2O + Tolfenamic Acid M5B → D-glucuronate + N-(2-Methyl-3-Chloro-5-Hydroxyphenyl)-Anthranilic Acid in the cytosol. Tolfenamic Acid M5B beta-glucuronidase, encoded by 1182657.3.3465_56.peg.
- H2O + N-(2-Methyl-3-Chloro-5-Hydroxyphenyl)-Anthranilic Acid → D-glucuronate + H+ + Tolfenamic Acid 1B in the cytosol. N-(2-Methyl-3-Chloro-5-Hydroxyphenyl)-Anthranilic Acid beta-glucuronidase, encoded by 1182657.3.3465_56.peg.
- H2O + N-(2-Carboxy-3-Chlorophenyl)-Anthranilic Acid → D-glucuronate + H+ + Tolfenamic Acid 4 in the cytosol. N-(2-Carboxy-3-Chlorophenyl)-Anthranilic Acid beta-glucuronidase, encoded by 1182657.3.3465_56.peg.
- H2O + N-(2-Methyl-3-Chloro-4-Metoxyphenyl)-Anthranilic Acid → D-glucuronate + H+ + Tolfenamic Acid 1X in the cytosol. N-(2-Methyl-3-Chloro-4-Metoxyphenyl)-Anthranilic Acid beta-glucuronidase, encoded by 1182657.3.3465_56.peg.
- H2O + Telmisartan Glucuronide → D-glucuronate + H+ + Telmisartan in the cytosol. Telmisartan Glucuronide beta-glucuronidase, encoded by 1182657.3.3465_56.peg.
- H2O + Tolcapone N-Acetyl Amino Glucuronide → D-glucuronate + Tolcapone N-Acetyl Amino Metabolite in the cytosol. Tolcapone N-Acetyl Amino Glucuronide beta-glucuronidase, encoded by 1182657.3.3465_56.peg.
- H2O + Tolcapone Amine Glucuronide → D-glucuronate + Tolcapone Amine Derivative in the cytosol. Tolcapone Amine Glucuronide beta-glucuronidase, encoded by 1182657.3.3465_56.peg.
- H2O + Tolcapone 3-Beta-D-Glucuronide → D-glucuronate + Tolcapone in the cytosol. Tolcapone 3-Beta-D-Glucuronide beta-glucuronidase, encoded by 1182657.3.3465_56.peg.
- H2O + Tempol 1-O-Glucuronide And 4-O-Glucoside → D-glucuronate + H+ + Tempol 4-O-Glucoside in the cytosol. Tempol 1-O-Glucuronide And 4-O-Glucoside beta-glucuronidase, encoded by 1182657.3.3465_56.peg.
- H2O + Tempol 4-O-Glucuronide → D-glucuronate + H+ + Tempol Hydroxylamine in the cytosol. Tempol 4-O-Glucuronide beta-glucuronidase, encoded by 1182657.3.3465_56.peg.
- H2O + thiomethyl-sulphoxide-acetaminophen-glucuronide → D-glucuronate + thiomethyl-sulphoxide-conjugate-acetaminophen in the cytosol. thiomethyl-sulphoxide-acetaminophen-glucuronide beta-glucuronidase, encoded by 1182657.3.3465_56.peg.
- 2 S-Adenosyl-L-homocysteine + Eltrombopag M3 (Glucuronide Conjugate) + 4 H+ + 2 NADH → 2 S-Adenosyl-L-methionine + D-glucuronate + 2 NAD+ + Sb-611855 (Intermediate Of M3) in the cytosol. Eltrombopag M3 (Glucuronide Conjugate) beta-glucuronidase, encoded by 1182657.3.3465_56.peg.
- S-Adenosyl-L-methionine + glucuronide-conjugate of 3-methoxy-acetaminophen + H2O → 3-methoxy-acetaminophen + S-Adenosyl-L-homocysteine + D-glucuronate + H+ in the cytosol. glucuronide-conjugate of 3-methoxy-acetaminophen beta-glucuronidase, encoded by 1182657.3.3465_56.peg.

Subsystem: Drug metabolism